# Biosynthesis of secondary metabolites - Shewanella khirikhana (part 3 of 3)
KEGG pathway skh01110
Organism: Shewanella khirikhana (Prokaryotes > Bacteria > other Gammaproteobacteria > Shewanella)
The steps and any description are KEGG's general ones. This genome's genes are matched to them by orthology.

Further reactions
- 1,2-Diacyl-sn-glycerol <=> Phosphatidate. ATP + 1,2-Diacyl-sn-glycerol <=> ADP + Phosphatidate (R02240, EC 2.7.1.107). Catalysed by diacylglycerol kinase (ATP): dgkA (STH12_01686).
- Phosphatidylcholine <=> (9Z,12Z,15Z)-Octadecatrienoic acid. Phosphatidylcholine + H2O <=> 1-Acyl-sn-glycero-3-phosphocholine + (9Z,12Z,15Z)-Octadecatrienoic acid (R07859, EC 3.1.1.4). Catalysed by phospholipase A1/A2: pldA (STH12_02769).
- Phosphatidylcholine <=> (9Z,12Z,15Z)-Octadecatrienoic acid. Phosphatidylcholine + H2O <=> 2-Acyl-sn-glycero-3-phosphocholine + (9Z,12Z,15Z)-Octadecatrienoic acid (R07860, EC 3.1.1.32). Catalysed by phospholipase A1/A2: pldA.
- ADP <=> ATP. ATP + NDP <=> ADP + Nucleoside triphosphate (R00331, EC 2.7.4.6). Catalysed by nucleoside-diphosphate kinase: ndk (STH12_00870).
- L-Glutamate 5-semialdehyde <=> L-Glutamyl 5-phosphate. L-Glutamate 5-semialdehyde + Orthophosphate + NADP+ <=> L-Glutamyl 5-phosphate + NADPH + H+ (R03313, EC 1.2.1.41). Catalysed by glutamate-5-semialdehyde dehydrogenase: proA (STH12_02309).
- N-Acetyl-L-glutamate 5-semialdehyde <=> N-Acetyl-L-glutamate 5-phosphate. N-Acetyl-L-glutamate 5-semialdehyde + Orthophosphate + NADP+ <=> N-Acetyl-L-glutamate 5-phosphate + NADPH + H+ (R03443, EC 1.2.1.38). Catalysed by N-acetyl-gamma-glutamyl-phosphate reductase: argC (STH12_03962).
- L-Ornithine <=> Putrescine. L-Ornithine <=> Putrescine + CO2 (R00670, EC 4.1.1.17). Catalysed by ornithine decarboxylase: speF (STH12_03265), ldc (STH12_04115).
- S-Adenosylmethioninamine + Putrescine <=> Spermidine. S-Adenosylmethioninamine + Putrescine <=> 5'-Methylthioadenosine + Spermidine (R01920, EC 2.5.1.16). Catalysed by spermidine synthase: speE_1 (STH12_01653), speE_2 (STH12_02557).
- sn-Glycerol 3-phosphate <=> Glycerone phosphate. sn-Glycerol 3-phosphate + NAD+ <=> Glycerone phosphate + NADH + H+ (R00842, EC 1.1.1.94). Catalysed by glycerol-3-phosphate dehydrogenase (NAD(P)+): gpsA (STH12_03718).
- sn-Glycerol 3-phosphate <=> Glycerone phosphate. sn-Glycerol 3-phosphate + NADP+ <=> Glycerone phosphate + NADPH + H+ (R00844, EC 1.1.1.94). Catalysed by glycerol-3-phosphate dehydrogenase (NAD(P)+): gpsA.
- sn-Glycerol 3-phosphate <=> Glycerone phosphate. sn-Glycerol 3-phosphate + FAD <=> Glycerone phosphate + FADH2 (R00848, EC 1.1.5.3). Catalysed by glycerol-3-phosphate dehydrogenase: glpD (STH12_00162).
- sn-Glycerol 3-phosphate <=> 1-Acyl-sn-glycerol 3-phosphate. sn-Glycerol 3-phosphate + Acyl-CoA <=> 1-Acyl-sn-glycerol 3-phosphate + CoA (R00851, EC 2.3.1.15). Catalysed by glycerol-3-phosphate O-acyltransferase: plsB (STH12_03424).
- sn-Glycerol 3-phosphate <=> 1-Acyl-sn-glycerol 3-phosphate. Acyl phosphate + sn-Glycerol 3-phosphate <=> 1-Acyl-sn-glycerol 3-phosphate + Orthophosphate (R12241, EC 2.3.1.275). Catalysed by acyl phosphate:glycerol-3-phosphate acyltransferase: plsY (STH12_00356).
- D-Ribulose 5-phosphate <=> D-Xylulose 5-phosphate (R01529, EC 5.1.3.1). Catalysed by ribulose-phosphate 3-epimerase: rpe (STH12_03295).
- 2-Polyprenyl-6-methoxyphenol <=> 2-Polyprenyl-6-methoxy-1,4-benzoquinone. 2-Polyprenyl-6-methoxyphenol + Oxygen <=> 2-Polyprenyl-6-methoxy-1,4-benzoquinone + H2O (R08773, EC 1.14.13.-). Catalysed by 2-octaprenyl-6-methoxyphenol hydroxylase: ubiH.
- 2-Polyprenyl-6-methoxy-1,4-benzoquinone <=> 2-Polyprenyl-3-methyl-6-methoxy-1,4-benzoquinone. 2-Polyprenyl-6-methoxy-1,4-benzoquinone + S-Adenosyl-L-methionine <=> 2-Polyprenyl-3-methyl-6-methoxy-1,4-benzoquinone + S-Adenosyl-L-homocysteine (R08774). Catalysed by demethylmenaquinone methyltransferase / 2-methoxy-6-polyprenyl-1,4-benzoquinol methylase: ubiE_1.
- 2-Polyprenyl-3-methyl-6-methoxy-1,4-benzoquinone <=> 2-Polyprenyl-3-methyl-5-hydroxy-6-methoxy-1,4-benzoquinone. 2-Polyprenyl-3-methyl-6-methoxy-1,4-benzoquinone + Reduced acceptor + Oxygen <=> 2-Polyprenyl-3-methyl-5-hydroxy-6-methoxy-1,4-benzoquinone + Acceptor + H2O (R08775, EC 1.14.13.-). Catalysed by 3-demethoxyubiquinol 3-hydroxylase: ubiF.
- D-Fructose 1,6-bisphosphate <=> Glycerone phosphate + D-Glyceraldehyde 3-phosphate (R01068, EC 4.1.2.13). Catalysed by fructose-bisphosphate aldolase, class II: fda (STH12_02632).
- D-Glyceraldehyde 3-phosphate <=> Glycerone phosphate (R01015, EC 5.3.1.1). Catalysed by triosephosphate isomerase (TIM): tpiA (STH12_00489).
- D-Glyceraldehyde 3-phosphate <=> 3-Phospho-D-glyceroyl phosphate. D-Glyceraldehyde 3-phosphate + Orthophosphate + NAD+ <=> 3-Phospho-D-glyceroyl phosphate + NADH + H+ (R01061, EC 1.2.1.12). Catalysed by glyceraldehyde 3-phosphate dehydrogenase (phosphorylating): gap_1 (STH12_01488), gap_2 (STH12_01490).
- D-Glyceraldehyde 3-phosphate + D-Fructose 6-phosphate <=> D-Erythrose 4-phosphate + D-Xylulose 5-phosphate. D-Fructose 6-phosphate + D-Glyceraldehyde 3-phosphate <=> D-Erythrose 4-phosphate + D-Xylulose 5-phosphate (R01067, EC 2.2.1.1). Catalysed by transketolase: tktA (STH12_02635).
- D-Glyceraldehyde 3-phosphate + Sedoheptulose 7-phosphate <=> D-Xylulose 5-phosphate + D-Ribose 5-phosphate. Sedoheptulose 7-phosphate + D-Glyceraldehyde 3-phosphate <=> D-Ribose 5-phosphate + D-Xylulose 5-phosphate (R01641, EC 2.2.1.1). Catalysed by transketolase: tktA.
- D-Ribose 5-phosphate <=> 5-Phospho-alpha-D-ribose 1-diphosphate. ATP + D-Ribose 5-phosphate <=> AMP + 5-Phospho-alpha-D-ribose 1-diphosphate (R01049, EC 2.7.6.1). Catalysed by ribose-phosphate pyrophosphokinase: prs (STH12_02366).
- D-Ribose 5-phosphate <=> D-Ribulose 5-phosphate (R01056, EC 5.3.1.6). Catalysed by ribose 5-phosphate isomerase A: rpiA (STH12_02608).
- D-Glyceraldehyde 3-phosphate + Sedoheptulose 7-phosphate <=> D-Erythrose 4-phosphate + D-Fructose 6-phosphate. Sedoheptulose 7-phosphate + D-Glyceraldehyde 3-phosphate <=> D-Erythrose 4-phosphate + D-Fructose 6-phosphate (R08575, EC 2.2.1.2). Catalysed by transaldolase: tal (STH12_00441).
- D-Fructose 6-phosphate <=> D-Fructose 1,6-bisphosphate. D-Fructose 1,6-bisphosphate + H2O <=> D-Fructose 6-phosphate + Orthophosphate (R00762, EC 3.1.3.11). Catalysed by fructose-1,6-bisphosphatase I: fbp_1 (STH12_00131).
- 2-Oxoadipate <=> Glutaryl-CoA. 2-Oxoadipate + CoA + NAD+ <=> Glutaryl-CoA + CO2 + NADH + H+ (R01933, EC 1.2.1.-). Catalysed by dihydrolipoyl dehydrogenase: lpdA; 2-oxoglutarate dehydrogenase E2 component (dihydrolipoamide succinyltransferase): sucB.
- Glutaryl-CoA <=> Crotonoyl-CoA. Glutaryl-CoA + Electron-transferring flavoprotein <=> Crotonoyl-CoA + Reduced electron-transferring flavoprotein + CO2 (R02488, EC 1.3.8.6). Catalysed by glutaryl-CoA dehydrogenase: acdA (STH12_02672).
- Indole <=> L-Tryptophan. L-Serine + Indole <=> L-Tryptophan + H2O (R00674, EC 4.2.1.20). Catalysed by tryptophan synthase alpha chain: trpA; tryptophan synthase beta chain: trpB.
- S-Adenosyl-L-methionine <=> S-Adenosylmethioninamine. S-Adenosyl-L-methionine + H+ <=> S-Adenosylmethioninamine + CO2 (R00178, EC 4.1.1.50). Catalysed by S-adenosylmethionine decarboxylase: STH12_01651.
- L-Arginine <=> Agmatine. L-Arginine <=> Agmatine + CO2 (R00566, EC 4.1.1.19). Catalysed by arginine decarboxylase: speA (STH12_01652).
- Agmatine <=> N-Carbamoylputrescine. Agmatine + H2O <=> N-Carbamoylputrescine + Ammonia (R01416, EC 3.5.3.12). Catalysed by agmatine deiminase: aguA (STH12_02316).
- Prephenate <=> 3-(4-Hydroxyphenyl)pyruvate. Prephenate + NAD+ <=> 3-(4-Hydroxyphenyl)pyruvate + CO2 + NADH + H+ (R01728, EC 1.3.1.12). Catalysed by chorismate mutase / prephenate dehydrogenase: tyrA.
- Isocitrate <=> 2-Oxoglutarate. Isocitrate + NAD+ <=> 2-Oxoglutarate + CO2 + NADH + H+ (R00709, EC 1.1.1.41). Catalysed by isocitrate dehydrogenase (NAD+): icd_2 (STH12_02202).
- Isocitrate <=> Oxalosuccinate. Isocitrate + NADP+ <=> Oxalosuccinate + NADPH + H+ (R01899, EC 1.1.1.42). Catalysed by isocitrate dehydrogenase: icd_1 (STH12_01782).
- Oxalosuccinate <=> 2-Oxoglutarate. Oxalosuccinate <=> 2-Oxoglutarate + CO2 (R00268, EC 1.1.1.42). Catalysed by isocitrate dehydrogenase: icd_1.
- (S)-Malate <=> Fumarate. (S)-Malate <=> Fumarate + H2O (R01082, EC 4.2.1.2). Catalysed by fumarate hydratase, class I: fumB (STH12_01365).
- D-Glucose 1-phosphate <=> alpha-D-Glucose 6-phosphate (R00959, EC 5.4.2.2). Catalysed by phosphoglucomutase: pgm (STH12_01383).
- alpha-D-Glucose 6-phosphate <=> beta-D-Glucose 6-phosphate (R02739, EC 5.1.3.15, 5.3.1.9). Catalysed by glucose-6-phosphate 1-epimerase: yeaD (STH12_01850); glucose-6-phosphate isomerase: pgi (STH12_00440).
- beta-D-Glucose 6-phosphate <=> D-Glucono-1,5-lactone 6-phosphate. beta-D-Glucose 6-phosphate + NADP+ <=> D-Glucono-1,5-lactone 6-phosphate + NADPH + H+ (R02736, EC 1.1.1.363, 1.1.1.49). Catalysed by glucose-6-phosphate 1-dehydrogenase: zwf (STH12_01494).
- D-Glucono-1,5-lactone 6-phosphate <=> 6-Phospho-D-gluconate. D-Glucono-1,5-lactone 6-phosphate + H2O <=> 6-Phospho-D-gluconate (R02035, EC 3.1.1.31). Catalysed by 6-phosphogluconolactonase: pgl (STH12_01493).
- 6-Phospho-D-gluconate <=> D-Ribulose 5-phosphate. 6-Phospho-D-gluconate + NADP+ <=> D-Ribulose 5-phosphate + CO2 + NADPH + H+ (R01528, EC 1.1.1.44). Catalysed by 6-phosphogluconate dehydrogenase: gndA (STH12_00937).
- 6-Phospho-D-gluconate <=> D-Ribulose 5-phosphate. 6-Phospho-D-gluconate + NAD+ <=> D-Ribulose 5-phosphate + CO2 + NADH + H+ (R10221, EC 1.1.1.343). Catalysed by 6-phosphogluconate dehydrogenase: gndA.
- beta-D-Glucose 6-phosphate <=> D-Glucono-1,5-lactone 6-phosphate. beta-D-Glucose 6-phosphate + NAD+ <=> D-Glucono-1,5-lactone 6-phosphate + NADH + H+ (R10907, EC 1.1.1.363). Catalysed by glucose-6-phosphate 1-dehydrogenase: zwf.
- alpha-D-Glucose 6-phosphate <=> beta-D-Fructose 6-phosphate (R02740, EC 5.3.1.9). Catalysed by glucose-6-phosphate isomerase: pgi.
- alpha-D-Glucose 6-phosphate <=> D-Fructose 6-phosphate (R13199, EC 5.3.1.9). Catalysed by glucose-6-phosphate isomerase: pgi.
- D-Glucose 1-phosphate <=> D-Glucose 6-phosphate (R08639, EC 5.4.2.2). Catalysed by phosphoglucomutase: pgm.
- D-Glucose 6-phosphate <=> D-Glucose. ATP + D-Glucose <=> ADP + D-Glucose 6-phosphate (R00299, EC 2.7.1.2). Catalysed by glucokinase: nagK_2 (STH12_03668).
- D-Glucose 6-phosphate <=> D-Fructose 6-phosphate (R00771, EC 5.3.1.9). Catalysed by glucose-6-phosphate isomerase: pgi.
- 1D-myo-Inositol 3-phosphate <=> myo-Inositol. 1D-myo-Inositol 3-phosphate + H2O <=> myo-Inositol + Orthophosphate (R01187, EC 3.1.3.25). Catalysed by myo-inositol-1(or 4)-monophosphatase: suhB (STH12_00858).
- Starch <=> D-Glucose 1-phosphate. Starch + Orthophosphate <=> Amylose + D-Glucose 1-phosphate (R02111, EC 2.4.1.1). Catalysed by glycogen phosphorylase: malP (STH12_02231); 4-alpha-glucanotransferase: STH12_02235.
- L-Homoserine <=> O-Succinyl-L-homoserine. Succinyl-CoA + L-Homoserine <=> CoA + O-Succinyl-L-homoserine (R01777, EC 2.3.1.46). Catalysed by homoserine O-succinyltransferase/O-acetyltransferase: metA (STH12_00946).
- O-Succinyl-L-homoserine <=> Succinate + L-Cystathionine. O-Succinyl-L-homoserine + L-Cysteine <=> L-Cystathionine + Succinate (R03260, EC 2.5.1.48). Catalysed by cystathionine gamma-synthase: metB_2 (STH12_04231).
- Succinate <=> Succinyl-CoA. ATP + Succinate + CoA <=> ADP + Orthophosphate + Succinyl-CoA (R00405, EC 6.2.1.5). Catalysed by succinyl-CoA synthetase alpha subunit: sucD (STH12_01061); succinyl-CoA synthetase beta subunit: sucC (STH12_01060).
- Succinate <=> Fumarate. Quinone + Succinate <=> Hydroquinone + Fumarate (R02164, EC 1.3.5.1). Catalysed by succinate dehydrogenase flavoprotein subunit: frdA (STH12_03140); succinate dehydrogenase flavoprotein subunit: sdhA (STH12_01056); succinate dehydrogenase iron-sulfur subunit: sdhB (STH12_01057); succinate dehydrogenase cytochrome b subunit: sdhC (STH12_01054); succinate dehydrogenase membrane anchor subunit: sdhD (STH12_01055); succinate dehydrogenase iron-sulfur subunit: frdB (STH12_03139); succinate dehydrogenase subunit C: frdC_1 (STH12_03141), frdC_2 (STH12_03142).
- Succinate <=> Fumarate. Succinate + 2 Ferricytochrome c <=> Fumarate + 2 Ferrocytochrome c (R13137, EC 1.3.2.4). Catalysed by fumarate reductase (cytochrome): STH12_00145.
- L-Threonine <=> Glycine. L-Threonine <=> Glycine + Acetaldehyde (R00751, EC 4.1.2.48). Catalysed by threonine aldolase: ltaE (STH12_02243).
- L-Threonine <=> 2-Oxobutanoate. L-Threonine <=> 2-Oxobutanoate + Ammonia (R00996, EC 4.3.1.19). Catalysed by threonine dehydratase: ilvA.
- Penicillin <=> 6-Aminopenicillanate. Penicillin + H2O <=> Carboxylate + 6-Aminopenicillanate (R02170, EC 3.5.1.11). Catalysed by penicillin G amidase: acyII (STH12_03493).
- Fe-coproporphyrin III <=> Coproporphyrin III. Fe-coproporphyrin III + 2 H+ <=> Coproporphyrin III + Fe2+ (R11329, EC 4.99.1.9). Catalysed by protoporphyrin/coproporphyrin ferrochelatase: hemH.
- Aminofructose 6-phosphate <=> Iminoerythrose 4-phosphate. Aminofructose 6-phosphate + D-Ribose 5-phosphate <=> Iminoerythrose 4-phosphate + Sedoheptulose 7-phosphate (R06590, EC 2.2.1.1). Catalysed by transketolase: tktA.
- AMP <=> ADP. ATP + AMP <=> 2 ADP (R00127, EC 2.7.4.3). Catalysed by adenylate kinase: adk (STH12_00886).
- IMP <=> 1-(5'-Phosphoribosyl)-5-formamido-4-imidazolecarboxamide. IMP + H2O <=> 1-(5'-Phosphoribosyl)-5-formamido-4-imidazolecarboxamide (R01127, EC 3.5.4.10). Catalysed by phosphoribosylaminoimidazolecarboxamide formyltransferase / IMP cyclohydrolase: purH (STH12_04096).
- IMP <=> Xanthosine 5'-phosphate. IMP + NAD+ + H2O <=> Xanthosine 5'-phosphate + NADH + H+ (R01130, EC 1.1.1.205). Catalysed by IMP dehydrogenase: guaB_2 (STH12_02137).
- Xanthosine 5'-phosphate <=> Xanthine. Xanthosine 5'-phosphate + Diphosphate <=> Xanthine + 5-Phospho-alpha-D-ribose 1-diphosphate (R02142, EC 2.4.2.8). Catalysed by hypoxanthine phosphoribosyltransferase: hpt (STH12_00292).
- Xanthosine 5'-phosphate <=> Xanthosine. Xanthosine 5'-phosphate + H2O <=> Xanthosine + Orthophosphate (R02719, EC 3.1.3.5). Catalysed by 5'-nucleotidase: STH12_02148; 5'-nucleotidase: nagD (STH12_01834); 5'/3'-nucleotidase: surE (STH12_00580); 5'-nucleotidase / UDP-sugar diphosphatase: yfkN (STH12_01715).
- Xanthosine <=> Xanthine. Xanthosine + Orthophosphate <=> Xanthine + alpha-D-Ribose 1-phosphate (R02297, EC 2.4.2.1). Catalysed by purine-nucleoside phosphorylase: deoD_1 (STH12_00510), deoD_2 (STH12_03495); purine/pyrimidine-nucleoside phosphorylase: STH12_03361.
- L-Asparagine <=> L-Aspartate. L-Asparagine + H2O <=> L-Aspartate + Ammonia (R00485, EC 3.5.1.1). Catalysed by L-asparaginase: ansA (STH12_01399); L-asparaginase / beta-aspartyl-peptidase: iaaA (STH12_01281).
- Sulfate <=> Adenylyl sulfate. ATP + Sulfate <=> Diphosphate + Adenylyl sulfate (R00529, EC 2.7.7.4). Catalysed by sulfate adenylyltransferase subunit 1: cysN (STH12_02766); sulfate adenylyltransferase subunit 2: cysD (STH12_02767).
- L-Asparagine <=> L-Aspartate. ATP + L-Aspartate + L-Glutamine + H2O <=> AMP + Diphosphate + L-Asparagine + L-Glutamate (R00578, EC 6.3.5.4). Catalysed by asparagine synthase (glutamine-hydrolysing): asnB_1 (STH12_01836), asnB_2 (STH12_02012).
- N-Acetylornithine <=> L-Ornithine. N-Acetylornithine + H2O <=> Acetate + L-Ornithine (R00669, EC 3.5.1.16). Catalysed by acetylornithine deacetylase: argE (STH12_03961).
- Ethanol <=> Acetaldehyde. Ethanol + NAD+ <=> Acetaldehyde + NADH + H+ (R00754, EC 1.1.1.1). Catalysed by S-(hydroxymethyl)glutathione dehydrogenase / alcohol dehydrogenase: frmA (STH12_03650); acetaldehyde dehydrogenase / alcohol dehydrogenase: adhE (STH12_01370); alcohol dehydrogenase: adhB (STH12_02236).
- 5-Phosphoribosylamine <=> 5-Phospho-alpha-D-ribose 1-diphosphate. 5-Phosphoribosylamine + Diphosphate + L-Glutamate <=> L-Glutamine + 5-Phospho-alpha-D-ribose 1-diphosphate + H2O (R01072, EC 2.4.2.14). Catalysed by amidophosphoribosyltransferase: purF (STH12_01882).
- L-Leucine <=> 4-Methyl-2-oxopentanoate. L-Leucine + H2O + NAD+ <=> 4-Methyl-2-oxopentanoate + Ammonia + NADH + H+ (R01088, EC 1.4.1.9). Catalysed by leucine dehydrogenase: ldh.
- L-Leucine <=> 4-Methyl-2-oxopentanoate. L-Leucine + 2-Oxoglutarate <=> 4-Methyl-2-oxopentanoate + L-Glutamate (R01090, EC 2.6.1.42). Catalysed by branched-chain amino acid aminotransferase: ilvE.
- Butanoyl-CoA <=> Crotonoyl-CoA. Butanoyl-CoA + NAD+ <=> Crotonoyl-CoA + NADH + H+ (R01171, EC 1.3.1.44). Catalysed by enoyl-[acyl-carrier protein] reductase / trans-2-enoyl-CoA reductase (NAD+): STH12_00797.
- alpha-D-Glucose <=> beta-D-Glucose (R01602, EC 5.1.3.3). Catalysed by aldose 1-epimerase: galM (STH12_00072).
- beta-D-Glucose <=> beta-D-Glucose 6-phosphate. ATP + beta-D-Glucose <=> ADP + beta-D-Glucose 6-phosphate (R01600, EC 2.7.1.2). Catalysed by glucokinase: nagK_2.
- Apo-[acyl-carrier protein] <=> Acyl-carrier protein. CoA + Apo-[acyl-carrier protein] <=> Adenosine 3',5'-bisphosphate + Acyl-carrier protein (R01625, EC 2.7.8.7). Catalysed by holo-[acyl-carrier protein] synthase: acpS (STH12_00414).
- alpha-D-Glucose <=> alpha-D-Glucose 6-phosphate. ATP + alpha-D-Glucose <=> ADP + alpha-D-Glucose 6-phosphate (R01786, EC 2.7.1.2). Catalysed by glucokinase: nagK_2.
- (S)-3-Hydroxybutanoyl-CoA <=> Acetoacetyl-CoA. (S)-3-Hydroxybutanoyl-CoA + NAD+ <=> Acetoacetyl-CoA + NADH + H+ (R01975, EC 1.1.1.35). Catalysed by 3-hydroxyacyl-CoA dehydrogenase / enoyl-CoA hydratase / 3-hydroxybutyryl-CoA epimerase: fadJ (STH12_01904); 3-hydroxyacyl-CoA dehydrogenase / enoyl-CoA hydratase / 3-hydroxybutyryl-CoA epimerase / enoyl-CoA isomerase: fadB (STH12_03684).
- N-Acetylornithine <=> N-Acetyl-L-glutamate 5-semialdehyde. N-Acetylornithine + 2-Oxoglutarate <=> N-Acetyl-L-glutamate 5-semialdehyde + L-Glutamate (R02283, EC 2.6.1.11). Catalysed by acetylornithine/N-succinyldiaminopimelate aminotransferase: aruC_1 (STH12_01292), aruC_2 (STH12_02923).
- Prunasin <=> Mandelonitrile. Prunasin + H2O <=> Mandelonitrile + D-Glucose (R02558, EC 3.2.1.21). Catalysed by beta-glucosidase: bglX; beta-glucosidase: bglA_2.
- Prunasin <=> Amygdalin. Prunasin + D-Glucose <=> Amygdalin + H2O (R02985, EC 3.2.1.21). Catalysed by beta-glucosidase: bglX; beta-glucosidase: bglA_2.
- (S)-3-Hydroxybutanoyl-CoA <=> Crotonoyl-CoA. (S)-3-Hydroxybutanoyl-CoA <=> Crotonoyl-CoA + H2O (R03026, EC 4.2.1.17). Catalysed by 3-hydroxyacyl-CoA dehydrogenase / enoyl-CoA hydratase / 3-hydroxybutyryl-CoA epimerase: fadJ; 3-hydroxyacyl-CoA dehydrogenase / enoyl-CoA hydratase / 3-hydroxybutyryl-CoA epimerase / enoyl-CoA isomerase: fadB.
- Links (S)-2-Methylbutanoyl-CoA and CoA. (S)-2-Methylbutanoyl-CoA + Enzyme N6-(dihydrolipoyl)lysine <=> CoA + [Dihydrolipoyllysine-residue (2-methylpropanoyl)transferase] S-(2-methylbutanoyl)dihydrolipoyllysine (R03174, EC 2.3.1.168). Catalysed by 2-oxoisovalerate dehydrogenase E2 component (dihydrolipoyl transacylase): pdhC (STH12_01388).
- 5-Phosphoribosylamine <=> 5'-Phosphoribosylglycinamide. ATP + 5-Phosphoribosylamine + Glycine <=> ADP + Orthophosphate + 5'-Phosphoribosylglycinamide (R04144, EC 6.3.4.13). Catalysed by phosphoribosylamine---glycine ligase: purD (STH12_04095).
- 5'-Phosphoribosylglycinamide <=> 5'-Phosphoribosyl-N-formylglycinamide. 10-Formyltetrahydrofolate + 5'-Phosphoribosylglycinamide <=> Tetrahydrofolate + 5'-Phosphoribosyl-N-formylglycinamide (R04325, EC 2.1.2.2). Catalysed by phosphoribosylglycinamide formyltransferase 1: purN (STH12_01833).
- 5'-Phosphoribosyl-N-formylglycinamide <=> 2-(Formamido)-N1-(5'-phosphoribosyl)acetamidine. ATP + 5'-Phosphoribosyl-N-formylglycinamide + L-Glutamine + H2O <=> ADP + Orthophosphate + 2-(Formamido)-N1-(5'-phosphoribosyl)acetamidine + L-Glutamate (R04463, EC 6.3.5.3). Catalysed by phosphoribosylformylglycinamidine synthase: purL (STH12_02129).
- 2-(Formamido)-N1-(5'-phosphoribosyl)acetamidine <=> Aminoimidazole ribotide. ATP + 2-(Formamido)-N1-(5'-phosphoribosyl)acetamidine <=> ADP + Orthophosphate + Aminoimidazole ribotide (R04208, EC 6.3.3.1). Catalysed by phosphoribosylformylglycinamidine cyclo-ligase: purM (STH12_01832).
- Aminoimidazole ribotide <=> 5-Carboxyamino-1-(5-phospho-D-ribosyl)imidazole. ATP + Aminoimidazole ribotide + HCO3- <=> ADP + Orthophosphate + 5-Carboxyamino-1-(5-phospho-D-ribosyl)imidazole (R07404, EC 6.3.4.18). Catalysed by 5-(carboxyamino)imidazole ribonucleotide synthase: purK (STH12_00610).
- 5-Carboxyamino-1-(5-phospho-D-ribosyl)imidazole <=> 1-(5-Phospho-D-ribosyl)-5-amino-4-imidazolecarboxylate (R07405, EC 5.4.99.18). Catalysed by 5-(carboxyamino)imidazole ribonucleotide mutase: purE (STH12_00611).
- 1-(5-Phospho-D-ribosyl)-5-amino-4-imidazolecarboxylate <=> 1-(5'-Phosphoribosyl)-5-amino-4-(N-succinocarboxamide)-imidazole. ATP + 1-(5-Phospho-D-ribosyl)-5-amino-4-imidazolecarboxylate + L-Aspartate <=> ADP + Orthophosphate + 1-(5'-Phosphoribosyl)-5-amino-4-(N-succinocarboxamide)-imidazole (R04591, EC 6.3.2.6). Catalysed by phosphoribosylaminoimidazole-succinocarboxamide synthase: purC (STH12_03078).
- 1-(5'-Phosphoribosyl)-5-amino-4-(N-succinocarboxamide)-imidazole <=> 1-(5'-Phosphoribosyl)-5-amino-4-imidazolecarboxamide. 1-(5'-Phosphoribosyl)-5-amino-4-(N-succinocarboxamide)-imidazole <=> Fumarate + 1-(5'-Phosphoribosyl)-5-amino-4-imidazolecarboxamide (R04559, EC 4.3.2.2). Catalysed by adenylosuccinate lyase: purB (STH12_01787).
- 1-(5'-Phosphoribosyl)-5-amino-4-imidazolecarboxamide <=> 1-(5'-Phosphoribosyl)-5-formamido-4-imidazolecarboxamide. 10-Formyltetrahydrofolate + 1-(5'-Phosphoribosyl)-5-amino-4-imidazolecarboxamide <=> Tetrahydrofolate + 1-(5'-Phosphoribosyl)-5-formamido-4-imidazolecarboxamide (R04560, EC 2.1.2.3). Catalysed by phosphoribosylaminoimidazolecarboxamide formyltransferase / IMP cyclohydrolase: purH.
- 5'-Phosphoribosylglycinamide <=> 5'-Phosphoribosyl-N-formylglycinamide. Formate + ATP + 5'-Phosphoribosylglycinamide <=> ADP + Orthophosphate + 5'-Phosphoribosyl-N-formylglycinamide (R06974, EC 6.3.1.21). Catalysed by phosphoribosylglycinamide formyltransferase 2: purT (STH12_02683).
- (2S,3S)-3-Hydroxy-2-methylbutanoyl-CoA <=> 2-Methylacetoacetyl-CoA. (2S,3S)-3-Hydroxy-2-methylbutanoyl-CoA + NAD+ <=> 2-Methylacetoacetyl-CoA + NADH + H+ (R04203, EC 1.1.1.35). Catalysed by 3-hydroxyacyl-CoA dehydrogenase / enoyl-CoA hydratase / 3-hydroxybutyryl-CoA epimerase: fadJ; 3-hydroxyacyl-CoA dehydrogenase / enoyl-CoA hydratase / 3-hydroxybutyryl-CoA epimerase / enoyl-CoA isomerase: fadB.
- (2S,3S)-3-Hydroxy-2-methylbutanoyl-CoA <=> 2-Methylbut-2-enoyl-CoA. (2S,3S)-3-Hydroxy-2-methylbutanoyl-CoA <=> 2-Methylbut-2-enoyl-CoA + H2O (R04204, EC 4.2.1.17). Catalysed by 3-hydroxyacyl-CoA dehydrogenase / enoyl-CoA hydratase / 3-hydroxybutyryl-CoA epimerase: fadJ; 3-hydroxyacyl-CoA dehydrogenase / enoyl-CoA hydratase / 3-hydroxybutyryl-CoA epimerase / enoyl-CoA isomerase: fadB.
- 2-Octaprenyl-6-methoxy-1,4-benzoquinone <=> 2-Octaprenyl-3-methyl-6-methoxy-1,4-benzoquinone. 2-Octaprenyl-6-methoxy-1,4-benzoquinone + S-Adenosyl-L-methionine <=> 2-Octaprenyl-3-methyl-6-methoxy-1,4-benzoquinone + S-Adenosyl-L-homocysteine (R04990). Catalysed by demethylmenaquinone methyltransferase / 2-methoxy-6-polyprenyl-1,4-benzoquinol methylase: ubiE_1.
- 2-Octaprenyl-3-methyl-5-hydroxy-6-methoxy-1,4-benzoquinone <=> Ubiquinone-8. 2-Octaprenyl-3-methyl-5-hydroxy-6-methoxy-1,4-benzoquinone + S-Adenosyl-L-methionine <=> Ubiquinone-8 + S-Adenosyl-L-homocysteine (R05614, EC 2.1.1.64). Catalysed by 2-polyprenyl-6-hydroxyphenyl methylase / 3-demethylubiquinone-9 3-methyltransferase: ubiG.
- UDP-glucose <=> D-Glucose 1-phosphate. UTP + D-Glucose 1-phosphate <=> Diphosphate + UDP-glucose (R00289, EC 2.7.7.9). Catalysed by UTP--glucose-1-phosphate uridylyltransferase: galU (STH12_01973).
- D-Fructose <=> D-Fructose 6-phosphate. ATP + D-Fructose <=> ADP + D-Fructose 6-phosphate (R00760, EC 2.7.1.4). Catalysed by fructokinase: kdgK (STH12_00092), mak_1 (STH12_00977), mak_2 (STH12_01981).
- Sucrose <=> D-Fructose. Sucrose + H2O <=> D-Fructose + D-Glucose (R00801, EC 3.2.1.20). Catalysed by alpha-glucosidase: STH12_00659, malL (STH12_01338), STH12_02784, yicI (STH12_03830).
- (S)-3-Methyl-2-oxopentanoic acid + Enzyme N6-(lipoyl)lysine <=> [Dihydrolipoyllysine-residue (2-methylpropanoyl)transferase] S-(2-methylbutanoyl)dihydrolipoyllysine + CO2 (R04225, EC 1.2.4.4). Catalysed by 2-oxoisovalerate dehydrogenase E1 component subunit alpha: pdhA (STH12_01386); 2-oxoisovalerate dehydrogenase E1 component subunit beta: STH12_01387; 2-oxoisovalerate dehydrogenase E1 component: STH12_02671.
- Enzyme N6-(dihydrolipoyl)lysine + NAD+ <=> Enzyme N6-(lipoyl)lysine + NADH + H+ (R07618, EC 1.8.1.4). Catalysed by dihydrolipoyl dehydrogenase: lpdA.

Other genes on the map
- hss (STH12_03268): homospermidine synthase [K00808; EC 2.5.1.44]
- glpE_2 (STH12_03766): Thiosulfate sulfurtransferase GlpE [K02439; EC 2.8.1.1]
- plsX (STH12_01672): Phosphate acyltransferase [K03621; EC 2.3.1.274]
- STH12_00533: SCP-2 sterol transfer family protein [K24843]

Modules complete in this genome
- Valine/isoleucine biosynthesis, pyruvate => valine / 2-oxobutanoate => isoleucine (M00019)
- Cysteine biosynthesis, serine => cysteine (M00021)
- Shikimate pathway, phosphoenolpyruvate + erythrose-4P => chorismate (M00022)
- Tryptophan biosynthesis, chorismate => tryptophan (M00023)
- Phenylalanine biosynthesis, chorismate => phenylpyruvate => phenylalanine (M00024)
- Riboflavin biosynthesis, plants and bacteria, GTP => riboflavin/FMN/FAD (M00125)
- Histidine biosynthesis, PRPP => histidine (M00026)
- Glyoxylate cycle (M00012)
- Menaquinone biosynthesis, chorismate (+ polyprenyl-PP) => menaquinol (M00116)
- Ubiquinone biosynthesis, prokaryotes, chorismate (+ polyprenyl-PP) => ubiquinol (M00117)
- Threonine biosynthesis, aspartate => homoserine => threonine (M00018)
- Heme biosynthesis, plants and bacteria, glutamate => heme (M00121)
- Leucine biosynthesis, 2-oxoisovalerate => 2-oxoisocaproate (M00432)
- dTDP-L-Rha biosynthesis, Glc-1P => dTDP-L-Rha (M00793)
- Ubiquinone biosynthesis, O2-independent, prokaryotes, chorismate (+ polyprenyl-PP) => ubiquinol (M00989)
